# RNA polymerase - Streptomyces sp. WP-1
KEGG pathway strw03020
Organism: Streptomyces sp. WP-1 (Prokaryotes > Bacteria > Actinomycetota > Streptomyces)
The steps and any description are KEGG's general ones. This genome's genes are matched to them by orthology.
Only part of this genome's gene assignments is listed here.
Class: Genetic Information Processing > Transcription

## Genes
rpoB (QHG49_14735): DNA-directed RNA polymerase subunit beta [K03043; EC 2.7.7.6]
rpoZ (QHG49_28820): DNA-directed RNA polymerase subunit omega [K03060; EC 2.7.7.6]
